MetaCyc:nitrogen remobilization from senescing leaves in Arabidopsis thaliana
Subsystem of Model Exported from COBRA Toolbox (emilpaulitz/PCM), a genome-scale metabolic model of Arabidopsis thaliana. It holds 4 reactions and 7 genes.

reaction | equation | compartment | EC | gene rule | PMID
R00206: ATP:pyruvate,phosphate phosphotransferase | Adenosine 5-triphosphate + Orthophosphate + Pyruvate => Diphosphate, Pyrophosphate + Adenosine 5-monophosphate + Phosphoenolpyruvate + H+, proton | chloroplast | 2.7.9.1 | LOC100840523 or lcl_NC_016132.3_prot_XP_003568470.1_3688 or lcl_NC_016132.3_prot_XP_010231385.1_3687 or lcl_NC_016132.3_prot_XP_010231386.1_3689 | -
R00021: L-glutamate:ferredoxin oxidoreductase (transaminating) | alpha-Ketoglutarate, 2-Oxoglutarate + Glutamine + 2 H+, proton + 2 Reduced ferredoxin => 2 Glutamate + 2 Oxidized ferredoxin | chloroplast | 1.4.7.1 | LOC100844360 | -
R00351: acetyl-CoA:oxaloacetate C-acetyltransferase (thioester-hydrolysing) | H2O, water + [FA0705] CoA 2:0 [Acetyl coenzyme A] + Oxaloacetate => CoA + H+, proton + Citrate | chloroplast | 2.3.3.1, 2.3.3.3, 2.3.3.5, 2.3.3.16 | lcl_NC_016133.3_prot_XP_003571200.1_998 | -
R01325: citrate hydro-lyase (cis-aconitate-forming) | Citrate <=> H2O, water + cis-Aconitate | chloroplast | 4.2.1.3 | lcl_NC_016133.3_prot_XP_003573387.2_2102 | -

Genes: LOC100844360, LOC100840523, lcl_NC_016132.3_prot_XP_003568470.1_3688, lcl_NC_016132.3_prot_XP_010231385.1_3687, lcl_NC_016132.3_prot_XP_010231386.1_3689, lcl_NC_016133.3_prot_XP_003571200.1_998, lcl_NC_016133.3_prot_XP_003573387.2_2102